AGORA2 Escherichia coli Envira 10 1: CoA synthesis
Organism: Escherichia coli Envira 10 1
13 reactions and 11 genes.

1. ATP:Pantothenate 4-Phosphotransferase (r0578), EC 2.7.1.33
   ATP + pantetheine <=> ADP + H+ + Pantetheine 4-phosphate  (cytosol)
   Genes: 1115998.3.5113_7.peg

2. Phosphopantetheine Adenylyltransferase (Ec 2.7.7.3) (PTPAT)
   ATP + H+ + Pantetheine 4-phosphate => Dephospho-CoA + Diphosphate  (cytosol)
   Genes: 1115998.3.4723_15.peg

3. Dephospho Coenzyme A Kinase (DPCOAK), EC 2.7.1.24
   ATP + Dephospho-CoA => ADP + CoA + H+  (cytosol)
   Genes: 1115998.3.566_12.peg

4. 2 dehydropantoate formaldehyde lyase 3 methyl 2 oxobutanoate forming (2DHPL)
   2-Dehydropantoate <=> 3-methyl-2-oxobutanoate + formaldehyde  (cytosol)
   Genes: ECENVIRA101_RS01330

5. 3-methyl-2-oxobutanoate hydroxymethyltransferase (MOHMT), EC 2.1.2.11
   3-methyl-2-oxobutanoate + H2O + 5,10-Methylenetetrahydrofolate => 2-Dehydropantoate + 5,6,7,8-Tetrahydrofolate  (cytosol)
   Genes: 1115998.3.600.peg

6. 2-dehydropantoate 2-reductase (DPR), EC 1.1.1.169
   2-Dehydropantoate + H+ + NADPH => NADP+ + (R)-Pantoate  (cytosol)
   Genes: 1115998.3.1041.peg

7. pantothenate synthase (PANTS), EC 6.3.2.1
   beta-alanine + ATP + (R)-Pantoate => AMP + H+ + (R)-Pantothenate + Diphosphate  (cytosol)
   Genes: 1115998.3.599.peg

8. Pantothenate Kinase (PNTK), EC 2.7.1.33
   ATP + (R)-Pantothenate => D-4-Phosphopantothenate + ADP + H+  (cytosol)
   Genes: 1115998.3.5113_7.peg

9. Phosphopantothenate-Cysteine Ligase (PPNCL3), EC 6.3.2.-, 6.3.2.5
   D-4-Phosphopantothenate + ATP + L-cysteine => N-((R)-4-Phosphopantothenoyl)-L-cysteine + AMP + H+ + Diphosphate  (cytosol)
   Genes: ECENVIRA101_RS23605

10. Phosphopantothenoylcysteine Decarboxylase (PPCDC), EC 4.1.1.36
   N-((R)-4-Phosphopantothenoyl)-L-cysteine + H+ => CO2 + Pantetheine 4-phosphate  (cytosol)
   Genes: 1115998.3.4728.peg

11. (R)-4-Phosphopantothenate:L-Cysteine Ligase Ec:6.3.2.5 (r0671)
   D-4-Phosphopantothenate + CTP + L-cysteine => N-((R)-4-Phosphopantothenoyl)-L-cysteine + CMP + H+ + Diphosphate  (cytosol)
   Genes: 1115998.3.4728.peg

12. acyl-carrier protein synthase (ACPS1), EC 2.7.8.7
   apoprotein + CoA => acyl carrier protein + H+ + adenosine 3,5-bismonophosphate(4-)  (cytosol)
   Genes: ECENVIRA101_RS17240

13. [acyl-carrier-protein] phosphodiesterase (ACPpds), EC 3.1.4.14
   acyl carrier protein + H2O => apoprotein + H+ + Pantetheine 4-phosphate  (cytosol)
   Genes: ECENVIRA101_RS04995